16bestgem Ectocarpus sp7: C4 photosynthetic carbon assimilation cycle, NAD-ME type
Organism: Ectocarpus
9 reactions and 34 genes.

1. (S)-Malate:NADP+ oxidoreductase(oxaloacetate-decarboxylating) (1.1.1.39-RXN)
   (S)-malate + NAD+ => NADH + pyruvate + CO2  (cytosol)
   Genes: (Ec_01_003680_1) or (Ec_07_002080_1 and Ec_07_002070_1 and Ec_07_002080_4) or (Ec_13_003780_1) or (Ec_15_004170_1)

2. L-Alanine:2-oxoglutarate aminotransferase (ALANINE-AMINOTRANSFERASE-RXN)
   2-oxoglutarate + L-alanine <=> L-glutamate + pyruvate  (cytosol)
   Genes: (Ec_01_011040_1) or (Ec_03_003340_1) or (Ec_03_003340_1 and Ec_01_011040_1) or (Ec_16_000990_2 and Ec_19_005280_1 and Ec_16_000990_1 and Ec_19_005280_2 and Ec_20_000250_1)

3. L-Aspartate:2-oxoglutarate aminotransferase (ASPAMINOTRANS-RXN)
   L-aspartate + 2-oxoglutarate <=> oxaloacetate + L-glutamate  (cytosol)
   Genes: (Ec_03_003270_1) or (Ec_23_003500_1) or (Ec_09_004540_1) or (Ec_06_001940_1) or (Ec_27_003130_1) or (Ec_14_005830_1)

4. L-Aspartate:2-oxoglutarate aminotransferase (RXN-13697)
   2-oxoglutarate + L-aspartate <=> oxaloacetate + L-glutamate  (cytosol)
   Genes: (Ec_03_003270_1) or (Ec_23_003500_1) or (Ec_14_005830_1) or (Ec_09_004540_1)

5. L-Alanine:2-oxoglutarate aminotransferase (RXN-13698)
   2-oxoglutarate + L-alanine <=> L-glutamate + pyruvate  (cytosol)
   Genes: (Ec_03_003340_1) or (Ec_01_011040_1) or (Ec_03_003340_1 and Ec_01_011040_1) or (Ec_16_000990_2 and Ec_19_005280_1 and Ec_16_000990_1 and Ec_19_005280_2 and Ec_20_000250_1)

6. ATP:pyruvate,orthophosphate phosphotransferase (PYRUVATEORTHOPHOSPHATE-DIKINASE-RXN)
   pyruvate + phosphate + ATP <=> H+ + phosphoenolpyruvate + AMP + diphosphate  (cytosol)
   Genes: Ec_18_001310_1

7. phosphoenolpyruvate carboxylase (PEPCARBOX-RXN)
   phosphoenolpyruvate + hydrogencarbonate => phosphate + oxaloacetate  (cytosol)
   Genes: (Ec_10_000560_1) or (Ec_28_003470_1)

8. (S)-malate:NAD+ oxidoreductase (MALATE-DEH-RXN)
   (S)-malate + NAD+ <=> oxaloacetate + NADH + H+  (cytosol)
   Genes: (Ec_10_006200_1) or (Ec_19_003250_1) or (Ec_00_004290_1) or (Ec_04_006480_1) or (Ec_02_003100_1) or (Ec_10_001940_1) or (Ec_00_004290_1 and Ec_02_003100_1)

9. Carbonic acid hydro-lyase (RXN0-5224)
   hydrogencarbonate + H+ <=> CO2 + H2O  (cytosol)
   Genes: (Ec_22_001150_1) or (Ec_03_001960_1) or (Ec_06_004120_1) or (Ec_27_005680_1) or (Ec_22_001150_1 and Ec_06_004120_1) or (Ec_10_002770_1) or (Ec_06_010760_1)

Genes: Ec_01_003680_1, Ec_07_002080_1, Ec_07_002070_1, Ec_07_002080_4, Ec_13_003780_1, Ec_15_004170_1, Ec_01_011040_1, Ec_03_003340_1, Ec_16_000990_2, Ec_19_005280_1, Ec_16_000990_1, Ec_19_005280_2, Ec_20_000250_1, Ec_03_003270_1, Ec_23_003500_1, Ec_09_004540_1, Ec_06_001940_1, Ec_27_003130_1, Ec_14_005830_1, Ec_10_006200_1, Ec_19_003250_1, Ec_00_004290_1, Ec_04_006480_1, Ec_02_003100_1, Ec_10_001940_1, Ec_10_000560_1, Ec_28_003470_1, Ec_18_001310_1, Ec_22_001150_1, Ec_03_001960_1, Ec_06_004120_1, Ec_27_005680_1, Ec_10_002770_1, Ec_06_010760_1